One subsystem of GCF_016697325.1 (pascalaldo/bigg_models_data), a genome-scale metabolic model of an organism or community that the file does not name: 6 reactions and 1 gene.
The model file names no subsystems; reactions are grouped by the subsystem or pathway that their identifiers have in BiGG, VMH, KEGG or MetaCyc, so a group may be only a fragment of its pathway.

reaction | equation | compartment | EC | gene rule | PMID
NADH hydratase | H2O + Nicotinamide adenine dinucleotide - reduced -> (R)-NADHX | cytosol | - | none (spontaneous) | -
NADHX epimerase | Adenosine 5'-(3-{5-[(2S)-5-carbamoyl-2-hydroxy-3,4-dihydropyridin-1-yl]-5-deoxy-?-D-ribofuranosyl} dihydrogen diphosphate) <-> (R)-NADHX | cytosol | - | CLOINNGCF_016697325_17330 | -
NADHX dehydratase | ADP + Adenosine 5'-(3-{5-[(2S)-5-carbamoyl-2-hydroxy-3,4-dihydropyridin-1-yl]-5-deoxy-?-D-ribofuranosyl} dihydrogen diphosphate) -> AMP + H+ + Nicotinamide adenine dinucleotide - reduced + Phosphate | cytosol | - | CLOINNGCF_016697325_17330 | -
NADPH hydratase | H2O + Nicotinamide adenine dinucleotide phosphate - reduced -> (R)-NADPHX | cytosol | - | none (spontaneous) | -
NADPHX epimerase | (R)-NADPHX <-> (S)-NADPHX | cytosol | - | CLOINNGCF_016697325_17330 | -
NADPHX dehydratase | ADP + (S)-NADPHX -> AMP + H+ + Nicotinamide adenine dinucleotide phosphate - reduced + Phosphate | cytosol | - | CLOINNGCF_016697325_17330 | -

Subsystem: Metabolite Repair